Glycerophospholipid metabolism in Salmonella enterica subsp enterica serovar Newport str CVM 4176 (part 2 of 2)
Subsystem of AGORA2 Salmonella enterica subsp enterica serovar Newport str CVM 4176, a genome-scale metabolic model of Salmonella enterica subsp enterica serovar Newport str CVM 4176, version 2.01. It holds 204 reactions and 68 genes.

104. anteisoheptadecanoyl-phosphatidylserine decarboxylase, EC 4.1.1.65
   H+ + Phosphatidylserine (14-methyl-hexadecanoyl, anteiso-C17) => CO2 + Phosphatidylethanolamine (14-methyl-hexadecanoyl, anteiso-C17)  (cytosol)
   Genes: SEEN176_RS27170

105. isotetradecanoyl-glycerol-3-phosphate O-acyltransferase, EC 2.3.1.15
   Glycerol 3-phosphate + H+ + fa1coa,Iso-C14:0 CoA Isotetradecanoyl-CoA => 1-isotetradecanoyl-sn-glycerol 3-phosphate (12-methyl-tridecanoyl, iso-C14) + CoA  (cytosol)
   Genes: (WP_001272784.1 or SEEN176_RS26640) or (SEEN176_RS43510 and SEEN176_RS39525)

106. isotetradecanoyl-1-acylglycerol-3-phosphate O-acyltransferase, EC 2.3.1.51
   1-isotetradecanoyl-sn-glycerol 3-phosphate (12-methyl-tridecanoyl, iso-C14) + fa1coa,Iso-C14:0 CoA Isotetradecanoyl-CoA => CoA + H+ + 1,2-diisotetradecanoyl-sn-glycerol 3-phosphate (12-methyl-tridecanoyl, iso-C14)  (cytosol)
   Genes: SEEN176_RS43675 or WP_000965730.1

107. isotetradecanoyl-phosphatidate cytidylyltransferase, EC 2.7.7.41
   CTP + H+ + 1,2-diisotetradecanoyl-sn-glycerol 3-phosphate (12-methyl-tridecanoyl, iso-C14) => CDP-1,2-diisotetradecanoylglycerol (12-methyl-tridecanoyl, iso-C14) + Diphosphate  (cytosol)
   Genes: SEEN176_RS47275 or WP_000922422.1

108. isotetradecanoyl-CDPdiacylglycerolsn-glycerol-3-phosphate 3-phosphatidyltransferase, EC 2.7.8.5
   CDP-1,2-diisotetradecanoylglycerol (12-methyl-tridecanoyl, iso-C14) + Glycerol 3-phosphate => CMP + H+ + Phosphatidylglycerophosphate (12-methyltridecanoyl, iso-C14)  (cytosol)
   Genes: WP_001160192.1 or SEEN176_RS36820

109. isotetradecanoyl-Phosphatidylglycerophosphate phosphohydrolase, EC 3.1.3.27
   H2O + Phosphatidylglycerophosphate (12-methyltridecanoyl, iso-C14) => Phosphatidylglycerol (12-methyltridecanoyl, iso-C14) + phosphate  (cytosol)
   Genes: (WP_000154063.1 or SEEN176_RS27825) or (WP_000948651.1 or SEEN176_RS30705)

110. isotetradecanoyl-CDPdiacylglycerol-serine O-phosphatidyltransferase, EC 2.7.8.8
   CDP-1,2-diisotetradecanoylglycerol (12-methyl-tridecanoyl, iso-C14) + L-serine => CMP + H+ + Phosphatidylserine (12-methyl-tridecanoyl, iso-C14)  (cytosol)
   Genes: SEEN176_RS35015

111. isotetradecanoyl-phosphatidylserine decarboxylase, EC 4.1.1.65
   H+ + Phosphatidylserine (12-methyl-tridecanoyl, iso-C14) => CO2 + Phosphatidylethanolamine (12-methyl-tridecanoyl, iso-C14)  (cytosol)
   Genes: SEEN176_RS27170

112. isopentadecanoyl-glycerol-3-phosphate O-acyltransferase, EC 2.3.1.15
   Glycerol 3-phosphate + H+ + fa3coa,Iso-C15:0 CoA Isopentadecanoyl-CoA => 1-isopentadecanoyl-sn-glycerol 3-phosphate (13-methyl-tetradecanoyl, iso-C15) + CoA  (cytosol)
   Genes: (WP_001272784.1 or SEEN176_RS26640) or (SEEN176_RS43510 and SEEN176_RS39525)

113. isopentadecanoyl-1-acylglycerol-3-phosphate O-acyltransferase, EC 2.3.1.51
   1-isopentadecanoyl-sn-glycerol 3-phosphate (13-methyl-tetradecanoyl, iso-C15) + fa3coa,Iso-C15:0 CoA Isopentadecanoyl-CoA => CoA + H+ + 1,2-diisopentadecanoyl-sn-glycerol 3-phosphate (13-methyl-tetradecanoyl, iso-C15)  (cytosol)
   Genes: SEEN176_RS43675 or WP_000965730.1

114. isopentadecanoyl-phosphatidate cytidylyltransferase, EC 2.7.7.41
   CTP + H+ + 1,2-diisopentadecanoyl-sn-glycerol 3-phosphate (13-methyl-tetradecanoyl, iso-C15) => CDP-1,2-diisopentadecanoylglycerol (13-methyl-tetradecanoyl, iso-C15) + Diphosphate  (cytosol)
   Genes: SEEN176_RS47275 or WP_000922422.1

115. isopentadecanoyl-CDPdiacylglycerolsn-glycerol-3-phosphate 3-phosphatidyltransferase, EC 2.7.8.5
   CDP-1,2-diisopentadecanoylglycerol (13-methyl-tetradecanoyl, iso-C15) + Glycerol 3-phosphate => CMP + H+ + Phosphatidylglycerophosphate (13-methyltetradecanoyl, iso-C15)  (cytosol)
   Genes: SEEN176_RS36820 or WP_001160192.1

116. isopentadecanoyl-Phosphatidylglycerophosphate phosphohydrolase, EC 3.1.3.27
   H2O + Phosphatidylglycerophosphate (13-methyltetradecanoyl, iso-C15) => Phosphatidylglycerol (13-methyltetradecanoyl, iso-C15) + phosphate  (cytosol)
   Genes: (WP_000154063.1 or SEEN176_RS27825) or (WP_000948651.1 or SEEN176_RS30705)

117. isopentadecanoyl-CDPdiacylglycerol-serine O-phosphatidyltransferase, EC 2.7.8.8
   CDP-1,2-diisopentadecanoylglycerol (13-methyl-tetradecanoyl, iso-C15) + L-serine => CMP + H+ + Phosphatidylserine (13-methyl-tetradecanoyl, iso-C15)  (cytosol)
   Genes: SEEN176_RS35015

118. isopentadecanoyl-phosphatidylserine decarboxylase, EC 4.1.1.65
   H+ + Phosphatidylserine (13-methyl-tetradecanoyl, iso-C15) => CO2 + Phosphatidylethanolamine (13-methyl-tetradecanoyl, iso-C15)  (cytosol)
   Genes: SEEN176_RS27170

119. isohexadecanoyl-glycerol-3-phosphate O-acyltransferase, EC 2.3.1.15
   Glycerol 3-phosphate + H+ + fa6coa,Iso-C16:0 CoA Isohexadecanoyl-CoA => 1-isohexadecanoyl-sn-glycerol 3-phosphate (14-methyl-pentadecanoyl, iso-C16) + CoA  (cytosol)
   Genes: (SEEN176_RS26640 or WP_001272784.1) or (SEEN176_RS43510 and SEEN176_RS39525)

120. isohexadecanoyl-1-acylglycerol-3-phosphate O-acyltransferase, EC 2.3.1.51
   1-isohexadecanoyl-sn-glycerol 3-phosphate (14-methyl-pentadecanoyl, iso-C16) + fa6coa,Iso-C16:0 CoA Isohexadecanoyl-CoA => CoA + H+ + 1,2-diisohexadecanoyl-sn-glycerol 3-phosphate (14-methyl-pentadecanoyl, iso-C16)  (cytosol)
   Genes: SEEN176_RS43675 or WP_000965730.1

121. isohexadecanoyl-phosphatidate cytidylyltransferase, EC 2.7.7.41
   CTP + H+ + 1,2-diisohexadecanoyl-sn-glycerol 3-phosphate (14-methyl-pentadecanoyl, iso-C16) => CDP-1,2-diisohexadecanoylglycerol (14-methyl-pentadecanoyl, iso-C16) + Diphosphate  (cytosol)
   Genes: WP_000922422.1 or SEEN176_RS47275

122. isohexadecanoyl-CDPdiacylglycerolsn-glycerol-3-phosphate 3-phosphatidyltransferase, EC 2.7.8.5
   CDP-1,2-diisohexadecanoylglycerol (14-methyl-pentadecanoyl, iso-C16) + Glycerol 3-phosphate => CMP + H+ + Phosphatidylglycerophosphate (14-methylpentadecanoyl, iso-C16)  (cytosol)
   Genes: WP_001160192.1 or SEEN176_RS36820

123. isohexadecanoyl-Phosphatidylglycerophosphate phosphohydrolase, EC 3.1.3.27
   H2O + Phosphatidylglycerophosphate (14-methylpentadecanoyl, iso-C16) => Phosphatidylglycerol (14-methylpentadecanoyl, iso-C16) + phosphate  (cytosol)
   Genes: (WP_000154063.1 or SEEN176_RS27825) or (SEEN176_RS30705 or WP_000948651.1)

124. isohexadecanoyl-CDPdiacylglycerol-serine O-phosphatidyltransferase, EC 2.7.8.8
   CDP-1,2-diisohexadecanoylglycerol (14-methyl-pentadecanoyl, iso-C16) + L-serine => CMP + H+ + Phosphatidylserine (14-methyl-pentadecanoyl, iso-C16)  (cytosol)
   Genes: SEEN176_RS35015

125. isohexadecanoyl-phosphatidylserine decarboxylase, EC 4.1.1.65
   H+ + Phosphatidylserine (14-methyl-pentadecanoyl, iso-C16) => CO2 + Phosphatidylethanolamine (14-methyl-pentadecanoyl, iso-C16)  (cytosol)
   Genes: SEEN176_RS27170

126. isoheptadecanoyl-glycerol-3-phosphate O-acyltransferase, EC 2.3.1.15
   Glycerol 3-phosphate + fa11coa, Iso-C17:0 CoA Isoheptadecanoyl-CoA => 1-isoheptadecanoyl-sn-glycerol 3-phosphate (15-methyl-hexadecanoyl, iso-C17) + CoA  (cytosol)
   Genes: (WP_001272784.1 or SEEN176_RS26640) or (SEEN176_RS43510 and SEEN176_RS39525)

127. isoheptadecanoyl-1-acylglycerol-3-phosphate O-acyltransferase, EC 2.3.1.51
   1-isoheptadecanoyl-sn-glycerol 3-phosphate (15-methyl-hexadecanoyl, iso-C17) + fa11coa, Iso-C17:0 CoA Isoheptadecanoyl-CoA => CoA + 1,2-diisoheptadecanoyl-sn-glycerol 3-phosphate (15-methyl-hexadecanoyl, iso-C17)  (cytosol)
   Genes: SEEN176_RS43675 or WP_000965730.1

128. isoheptadecanoyl-phosphatidate cytidylyltransferase, EC 2.7.7.41
   CTP + H+ + 1,2-diisoheptadecanoyl-sn-glycerol 3-phosphate (15-methyl-hexadecanoyl, iso-C17) => CDP-1,2-diisoheptadecanoylglycerol (15-methyl-hexadecanoyl, iso-C17) + Diphosphate  (cytosol)
   Genes: WP_000922422.1 or SEEN176_RS47275

129. isoheptadecanoyl-CDPdiacylglycerolsn-glycerol-3-phosphate 3-phosphatidyltransferase, EC 2.7.8.5
   CDP-1,2-diisoheptadecanoylglycerol (15-methyl-hexadecanoyl, iso-C17) + Glycerol 3-phosphate => CMP + H+ + Phosphatidylglycerophosphate (15-methyl-hexadecanoyl, iso-C17)  (cytosol)
   Genes: SEEN176_RS36820 or WP_001160192.1

130. isoheptadecanoyl-Phosphatidylglycerophosphate phosphohydrolase, EC 3.1.3.27
   H2O + Phosphatidylglycerophosphate (15-methyl-hexadecanoyl, iso-C17) => Phosphatidylglycerol (15-methyl-hexadecanoyl, iso-C17) + phosphate  (cytosol)
   Genes: (WP_000154063.1 or SEEN176_RS27825) or (SEEN176_RS30705 or WP_000948651.1)

131. isoheptadecanoyl-CDPdiacylglycerol-serine O-phosphatidyltransferase, EC 2.7.8.8
   CDP-1,2-diisoheptadecanoylglycerol (15-methyl-hexadecanoyl, iso-C17) + L-serine => CMP + H+ + Phosphatidylserine (15-methyl-hexadecanoyl, iso-C17)  (cytosol)
   Genes: SEEN176_RS35015

132. isoheptadecanoyl-phosphatidylserine decarboxylase, EC 4.1.1.65
   H+ + Phosphatidylserine (15-methyl-hexadecanoyl, iso-C17) => CO2 + Phosphatidylethanolamine (15-methyl-hexadecanoyl, iso-C17)  (cytosol)
   Genes: SEEN176_RS27170

133. Glycerol-3-Phosphate Dehydrogenase (NAD), EC 1.1.1.94
   Glycerol 3-phosphate + NAD+ <=> Dihydroxyacetone phosphate + H+ + NADH  (cytosol)
   Genes: SEEN176_RS35580 or SEEN176_RS35580

134. Alkaline Phosphatase, EC 3.1.3.1
   Dihydroxyacetone phosphate + H2O => glycerone + phosphate  (cytosol)
   Genes: WP_000985570.1 or WP_000217910.1

135. Acyl-CoA:glycerone-phosphate O-acyltransferase
   Acyl coenzyme A + Dihydroxyacetone phosphate <=> 1-acylglycerone 3-phosphate(2-) + CoA + H+  (cytosol)
   Genes: WP_001122767.1 or SEEN176_RS26375

136. glycerol-3-phosphate dehydrogenase (NADP), EC 1.1.1.94
   Glycerol 3-phosphate + NADP+ => Dihydroxyacetone phosphate + H+ + NADPH  (cytosol)
   Genes: SEEN176_RS35580 or SEEN176_RS35580

137. glycerol-3-phosphate dehydrogenase (ubiquinone-8), EC 1.1.99.5
   Glycerol 3-phosphate + Ubiquinone-8 => Dihydroxyacetone phosphate + Ubiquinol-8  (cytosol)
   Genes: WP_000448179.1 or WP_001076594.1

138. glycerol-3-phosphate dehydrogenase (menaquinone-8), EC 1.1.99.5
   Glycerol 3-phosphate + Menaquinone 8 => Dihydroxyacetone phosphate + Menaquinol 8  (cytosol)
   Genes: SEEN176_RS33195 or ((SEEN176_RS32405 or WP_000667146.1) and SEEN176_RS32410)

139. glycerol-3-phosphate dehydrogenase (demethylmenaquinone-8), EC 1.1.99.5
   2-Demethylmenaquinone 8 + Glycerol 3-phosphate => 2-Demethylmenaquinol 8 + Dihydroxyacetone phosphate  (cytosol)
   Genes: SEEN176_RS33195 or ((SEEN176_RS32405 or WP_000667146.1) and SEEN176_RS32410)

140. glycerol 3 phosphate dehydrogenase FAD irreversible
   FAD + Glycerol 3-phosphate => Dihydroxyacetone phosphate + FADH2  (cytosol)
   Genes: (SEEN176_RS32405 or WP_000667146.1) or SEEN176_RS33195 or SEEN176_RS32410 or (WP_000448179.1 or WP_001076594.1)

141. Phosphatidylserine syntase (n-C14:0), EC 2.7.8.8
   CDP-1,2-ditetradecanoylglycerol + L-serine => CMP + H+ + phosphatidylserine (ditetradecanoyl, n-C14:0)  (cytosol)
   Genes: SEEN176_RS35015

142. Phosphatidylserine decarboxylase (n-C14:0), EC 4.1.1.65
   H+ + phosphatidylserine (ditetradecanoyl, n-C14:0) => CO2 + phosphatidylethanolamine (ditetradecanoyl, n-C14:0)  (cytosol)
   Genes: SEEN176_RS27170

143. N-Acyl-L-amino-acid amidohydrolase
   N-Acyl-L-amino acid + H2O <=> R total + H+ + L-2-Amino acid  (cytosol)
   Genes: WP_001277826.1

144. 6-carboxyhexanoate-CoA ligase, EC 6.2.1.14
   ATP + CoA + Pimelate => AMP + Pimeloyl-CoA + Diphosphate  (cytosol)

145. diacylglycerol kinase (n-C12:0), EC 2.7.1.107
   1,2-Diacyl-sn-glycerol (didodecanoyl, n-C12:0) + ATP => ADP + H+ + 1,2-didodecanoyl-sn-glycerol 3-phosphate  (cytosol)
   Genes: WP_000002900.1 or SEEN176_RS26645

146. diacylglycerol kinase (n-C14:0), EC 2.7.1.107
   1,2-Diacyl-sn-glycerol (ditetradecanoyl, n-C14:0) + ATP => ADP + H+ + 1,2-ditetradecanoyl-sn-glycerol 3-phosphate  (cytosol)
   Genes: WP_000002900.1 or SEEN176_RS26645

147. diacylglycerol kinase (n-C14:1), EC 2.7.1.107
   1,2-Diacyl-sn-glycerol (ditetradec-7-enoyl, n-C14:1) + ATP => ADP + H+ + 1,2-ditetradec-7-enoyl-sn-glycerol 3-phosphate  (cytosol)
   Genes: WP_000002900.1 or SEEN176_RS26645

148. diacylglycerol kinase (n-C16:0), EC 2.7.1.107
   1,2-Diacyl-sn-glycerol (dihexadecanoyl, n-C16:0) + ATP => ADP + H+ + 1,2-dihexadecanoyl-sn-glycerol 3-phosphate  (cytosol)
   Genes: SEEN176_RS26645 or WP_000002900.1

149. diacylglycerol kinase (n-C16:1), EC 2.7.1.107
   1,2-Diacyl-sn-glycerol (dihexadec-9-enoyl, n-C16:1) + ATP => ADP + H+ + 1,2-dihexadec-9-enoyl-sn-glycerol 3-phosphate  (cytosol)
   Genes: SEEN176_RS26645 or WP_000002900.1

150. diacylglycerol kinase (n-C18:0), EC 2.7.1.107
   1,2-Diacyl-sn-glycerol (dioctadecanoyl, n-C18:0) + ATP => ADP + H+ + 1,2-dioctadecanoyl-sn-glycerol 3-phosphate  (cytosol)
   Genes: WP_000002900.1 or SEEN176_RS26645

151. diacylglycerol kinase (n-C18:1), EC 2.7.1.107
   1,2-Diacyl-sn-glycerol (dioctadec-11-enoyl, n-C18:1) + ATP => ADP + H+ + 1,2-dioctadec-11-enoyl-sn-glycerol 3-phosphate  (cytosol)
   Genes: SEEN176_RS26645 or WP_000002900.1

152. Ethanolamine-Phosphate Cytidylyltransferase, EC 2.7.7.14
   (2-Aminoethyl)phosphonate + CTP + H+ => CMP-2-aminoethylphosphonate + Diphosphate  (cytosol)
   Genes: SEEN176_RS29140

153. Glycerophosphodiester Phosphodiesterase (Glycerophosphocholine), EC 3.1.4.2, 3.1.4.46
   sn-Glycero-3-phosphocholine + H2O => Choline + Glycerol 3-phosphate + H+  (cytosol)
   Genes: (WP_000858952.1 or WP_000073547.1 or SEEN176_RS33325) or SEEN176_RS32420

154. Choline dehydrogenase (NADP)
   Choline + NADP+ <=> betaine aldehyde + H+ + NADPH  (cytosol)
   Genes: SEEN176_RS30890 or WP_000864928.1 or SEEN176_RS27745 or SEEN176_RS30015 or WP_000152557.1

155. Phosphatidylcholine:Sterol O-Acyltransferase, EC 2.3.1.43
   cholesterol + Phosphatidylcholine => lysophosphatidylcholine + cholesterol ester  (cytosol)
   Genes: WP_000118945.1 or SEEN176_RS41285

156. Lysolecithin 2,3-acylmutase
   2-Acyl-Sn-Glycero-3-Phosphocholine <=> lysophosphatidylcholine  (cytosol)
   Genes: WP_000071169.1 or SEEN176_RS43115

157. anteisoheptadecanoyl-Diacylglycerol kinase, EC 2.7.1.107
   1,2-Dianteisoheptadecanoyl-sn-glycerol + ATP => ADP + H+ + 1,2-dianteisoheptadecanoyl-sn-glycerol 3-phosphate (14-methyl-hexadecanoyl, anteiso-C17)  (cytosol)
   Genes: SEEN176_RS26645 or WP_000002900.1

158. anteisopentadecanoyl-Diacylglycerol kinase, EC 2.7.1.107
   1,2-Dianteisopentadecanoyl-sn-glycerol + ATP => ADP + H+ + 1,2-dianteisopentadecanoyl-sn-glycerol 3-phosphate (12-methyl-tetradecanoyl, anteiso-C15)  (cytosol)
   Genes: WP_000002900.1 or SEEN176_RS26645

159. isoheptadecanoyl-Diacylglycerol kinase, EC 2.7.1.107
   1,2-Diisoheptadecanoyl-sn-glycerol + ATP => ADP + H+ + 1,2-diisoheptadecanoyl-sn-glycerol 3-phosphate (15-methyl-hexadecanoyl, iso-C17)  (cytosol)
   Genes: WP_000002900.1 or SEEN176_RS26645

160. isohexadecanoyl-Diacylglycerol kinase, EC 2.7.1.107
   1,2-Diisohexadecanoyl-sn-glycerol + ATP => ADP + H+ + 1,2-diisohexadecanoyl-sn-glycerol 3-phosphate (14-methyl-pentadecanoyl, iso-C16)  (cytosol)
   Genes: WP_000002900.1 or SEEN176_RS26645

161. isopentadecanoyl-Diacylglycerol kinase, EC 2.7.1.107
   1,2-Diisopentadecanoyl-sn-glycerol + ATP => ADP + H+ + 1,2-diisopentadecanoyl-sn-glycerol 3-phosphate (13-methyl-tetradecanoyl, iso-C15)  (cytosol)
   Genes: WP_000002900.1 or SEEN176_RS26645

162. isotetradecanoyl-Diacylglycerol kinase, EC 2.7.1.107
   1,2-Diisotetradecanoyl-sn-glycerol + ATP => ADP + H+ + 1,2-diisotetradecanoyl-sn-glycerol 3-phosphate (12-methyl-tridecanoyl, iso-C14)  (cytosol)
   Genes: SEEN176_RS26645 or WP_000002900.1

163. Lysophospholipase L1 (2-acylglycerophosphoethanolamine, n-C12:0), EC 3.1.1.5
   1-Acyl-sn-glycero-3-phosphoethanolamine (n-C12:0) + H2O => laurate + sn-Glycero-3-phosphoethanolamine + H+  (cytosol)
   Genes: SEEN176_RS26065 or WP_000487685.1

164. Glycerophosphodiester phosphodiesterase (Glycerophosphoethanolamine), EC 3.1.4.46
   sn-Glycero-3-phosphoethanolamine + H2O => Ethanolamine + Glycerol 3-phosphate + H+  (cytosol)
   Genes: (SEEN176_RS33325 or WP_000858952.1 or WP_000073547.1) or SEEN176_RS32420

165. Lysophospholipase L1 (2-acylglycerophosphoethanolamine, n-C14:0), EC 3.1.1.5
   1-Acyl-sn-glycero-3-phosphoethanolamine (n-C14:0) + H2O => sn-Glycero-3-phosphoethanolamine + H+ + tetradecanoate (n-C14:0)  (cytosol)
   Genes: SEEN176_RS26065 or WP_000487685.1

166. Lysophospholipase L1 (2-acylglycerophosphoethanolamine, n-C14:1), EC 3.1.1.5
   1-Acyl-sn-glycero-3-phosphoethanolamine (n-C14:1) + H2O => sn-Glycero-3-phosphoethanolamine + H+ + tetradecenoate (n-C14:1)  (cytosol)
   Genes: SEEN176_RS26065 or WP_000487685.1

167. Lysophospholipase L1 (2-acylglycerophosphoethanolamine, n-C16:0), EC 3.1.1.5
   1-Acyl-sn-glycero-3-phosphoethanolamine (n-C16:0) + H2O => sn-Glycero-3-phosphoethanolamine + H+ + Hexadecanoate (n-C16:0)  (cytosol)
   Genes: SEEN176_RS26065 or WP_000487685.1

168. Lysophospholipase L1 (2-acylglycerophosphoethanolamine, n-C16:1), EC 3.1.1.5
   1-Acyl-sn-glycero-3-phosphoethanolamine (n-C16:1) + H2O => sn-Glycero-3-phosphoethanolamine + H+ + Hexadecenoate (n-C16:1)  (cytosol)
   Genes: SEEN176_RS26065 or WP_000487685.1

169. Lysophospholipase L1 (2-acylglycerophosphoethanolamine, n-C18:0), EC 3.1.1.5
   1-Acyl-sn-glycero-3-phosphoethanolamine (n-C18:0) + H2O => sn-Glycero-3-phosphoethanolamine + H+ + octadecanoate (n-C18:0)  (cytosol)
   Genes: SEEN176_RS26065 or WP_000487685.1

170. Lysophospholipase L1 (2-acylglycerophosphoethanolamine, n-C18:1), EC 3.1.1.5
   1-Acyl-sn-glycero-3-phosphoethanolamine (n-C18:1) + H2O => sn-Glycero-3-phosphoethanolamine + H+ + octadecenoate (n-C18:1)  (cytosol)
   Genes: SEEN176_RS26065 or WP_000487685.1

171. Lysophospholipase L1 (2-acylglycerophosphoglycerol, n-C12:0), EC 3.1.1.5
   1-Acyl-sn-glycero-3-phosphoglycerol (n-C12:0) + H2O => laurate + Glycerophosphoglycerol + H+  (cytosol)
   Genes: WP_000487685.1 or SEEN176_RS26065

172. Glycerophosphodiester phosphodiesterase (Glycerophosphoglycerol), EC 3.1.4.46
   Glycerophosphoglycerol + H2O => Glycerol 3-phosphate + Glycerol + H+  (cytosol)
   Genes: (SEEN176_RS33325 or WP_000858952.1 or WP_000073547.1) or SEEN176_RS32420

173. Lysophospholipase L1 (2-acylglycerophosphoglycerol, n-C14:0), EC 3.1.1.5
   1-Acyl-sn-glycero-3-phosphoglycerol (n-C14:0) + H2O => Glycerophosphoglycerol + H+ + tetradecanoate (n-C14:0)  (cytosol)
   Genes: SEEN176_RS26065 or WP_000487685.1

174. Lysophospholipase L1 (2-acylglycerophosphoglycerol, n-C14:1), EC 3.1.1.5
   1-Acyl-sn-glycero-3-phosphoglycerol (n-C14:1) + H2O => Glycerophosphoglycerol + H+ + tetradecenoate (n-C14:1)  (cytosol)
   Genes: SEEN176_RS26065 or WP_000487685.1

175. Lysophospholipase L1 (2-acylglycerophosphoglycerol, n-C16:0), EC 3.1.1.5
   1-Acyl-sn-glycero-3-phosphoglycerol (n-C16:0) + H2O => Glycerophosphoglycerol + H+ + Hexadecanoate (n-C16:0)  (cytosol)
   Genes: WP_000487685.1 or SEEN176_RS26065

176. Lysophospholipase L1 (2-acylglycerophosphoglycerol, n-C16:1), EC 3.1.1.5
   1-Acyl-sn-glycero-3-phosphoglycerol (n-C16:1) + H2O => Glycerophosphoglycerol + H+ + Hexadecenoate (n-C16:1)  (cytosol)
   Genes: SEEN176_RS26065 or WP_000487685.1

177. Lysophospholipase L1 (2-acylglycerophosphoglycerol, n-C18:0), EC 3.1.1.5
   1-Acyl-sn-glycero-3-phosphoglycerol (n-C18:0) + H2O => Glycerophosphoglycerol + H+ + octadecanoate (n-C18:0)  (cytosol)
   Genes: WP_000487685.1 or SEEN176_RS26065

178. Lysophospholipase L1 (2-acylglycerophosphoglycerol, n-C18:1), EC 3.1.1.5
   1-Acyl-sn-glycero-3-phosphoglycerol (n-C18:1) + H2O => Glycerophosphoglycerol + H+ + octadecenoate (n-C18:1)  (cytosol)
   Genes: WP_000487685.1 or SEEN176_RS26065

179. Lysophospholipase L2 (2-acylglycerophosphotidate, n-C12:0), EC 3.1.1.5
   2-dodecanoyl-sn-glycerol 3-phosphate + H2O => laurate + Glycerol 3-phosphate + 2 H+  (cytosol)
   Genes: SEEN176_RS26065 or WP_000487685.1

180. Lysophospholipase L2 (2-acylglycerophosphotidate, n-C14:0), EC 3.1.1.5
   2-tetradecanoyl-sn-glycerol 3-phosphate + H2O => Glycerol 3-phosphate + 2 H+ + tetradecanoate (n-C14:0)  (cytosol)
   Genes: WP_000487685.1 or SEEN176_RS26065

181. Lysophospholipase L2 (2-acylglycerophosphotidate, n-C14:1), EC 3.1.1.5
   2-tetradec-7-enoyl-sn-glycerol 3-phosphate + H2O => Glycerol 3-phosphate + 2 H+ + tetradecenoate (n-C14:1)  (cytosol)
   Genes: SEEN176_RS26065 or WP_000487685.1

182. Lysophospholipase L2 (2-acylglycerophosphotidate, n-C16:0), EC 3.1.1.5
   2-hexadecanoyl-sn-glycerol 3-phosphate + H2O => Glycerol 3-phosphate + 2 H+ + Hexadecanoate (n-C16:0)  (cytosol)
   Genes: SEEN176_RS26065 or WP_000487685.1

183. Lysophospholipase L2 (2-acylglycerophosphotidate, n-C16:1), EC 3.1.1.5
   2-hexadec-9-enoyl-sn-glycerol 3-phosphate + H2O => Glycerol 3-phosphate + 2 H+ + Hexadecenoate (n-C16:1)  (cytosol)
   Genes: WP_000487685.1 or SEEN176_RS26065

184. Lysophospholipase L2 (2-acylglycerophosphotidate, n-C18:0), EC 3.1.1.5
   2-octadecanoyl-sn-glycerol 3-phosphate + H2O => Glycerol 3-phosphate + 2 H+ + octadecanoate (n-C18:0)  (cytosol)
   Genes: SEEN176_RS26065 or WP_000487685.1

185. Lysophospholipase L2 (2-acylglycerophosphotidate, n-C18:1), EC 3.1.1.5
   2-octadec-11-enoyl-sn-glycerol 3-phosphate + H2O => Glycerol 3-phosphate + 2 H+ + octadecenoate (n-C18:1)  (cytosol)
   Genes: SEEN176_RS26065 or WP_000487685.1

186. Lysophospholipase L2 (2-acylglycerophosphoethanolamine, n-C12:0), EC 3.1.1.5
   2-Acyl-sn-glycero-3-phosphoethanolamine (n-C12:0) + H2O => laurate + sn-Glycero-3-phosphoethanolamine + H+  (cytosol)
   Genes: WP_000487685.1 or SEEN176_RS26065

187. Lysophospholipase L2 (2-acylglycerophosphoethanolamine, n-C14:0), EC 3.1.1.5
   2-Acyl-sn-glycero-3-phosphoethanolamine (n-C14:0) + H2O => sn-Glycero-3-phosphoethanolamine + H+ + tetradecanoate (n-C14:0)  (cytosol)
   Genes: SEEN176_RS26065 or WP_000487685.1

188. Lysophospholipase L2 (2-acylglycerophosphoethanolamine, n-C14:1), EC 3.1.1.5
   2-Acyl-sn-glycero-3-phosphoethanolamine (n-C14:1) + H2O => sn-Glycero-3-phosphoethanolamine + H+ + tetradecenoate (n-C14:1)  (cytosol)
   Genes: WP_000487685.1 or SEEN176_RS26065

189. Lysophospholipase L2 (2-acylglycerophosphoethanolamine, n-C16:0), EC 3.1.1.5
   2-Acyl-sn-glycero-3-phosphoethanolamine (n-C16:0) + H2O => sn-Glycero-3-phosphoethanolamine + H+ + Hexadecanoate (n-C16:0)  (cytosol)
   Genes: WP_000487685.1 or SEEN176_RS26065

190. Lysophospholipase L2 (2-acylglycerophosphoethanolamine, n-C16:1), EC 3.1.1.5
   2-Acyl-sn-glycero-3-phosphoethanolamine (n-C16:1) + H2O => sn-Glycero-3-phosphoethanolamine + H+ + Hexadecenoate (n-C16:1)  (cytosol)
   Genes: WP_000487685.1 or SEEN176_RS26065

191. Lysophospholipase L2 (2-acylglycerophosphoethanolamine, n-C18:0), EC 3.1.1.5
   2-Acyl-sn-glycero-3-phosphoethanolamine (n-C18:0) + H2O => sn-Glycero-3-phosphoethanolamine + H+ + octadecanoate (n-C18:0)  (cytosol)
   Genes: SEEN176_RS26065 or WP_000487685.1

192. Lysophospholipase L2 (2-acylglycerophosphoethanolamine, n-C18:1), EC 3.1.1.5
   2-Acyl-sn-glycero-3-phosphoethanolamine (n-C18:1) + H2O => sn-Glycero-3-phosphoethanolamine + H+ + octadecenoate (n-C18:1)  (cytosol)
   Genes: SEEN176_RS26065 or WP_000487685.1

193. Lysophospholipase L2 (2-acylglycerophosphoglycerol, n-C12:0), EC 3.1.1.5
   2-Acyl-sn-glycero-3-phosphoglycerol (n-C12:0) + H2O => laurate + Glycerophosphoglycerol + H+  (cytosol)
   Genes: SEEN176_RS26065 or WP_000487685.1

194. Lysophospholipase L2 (2-acylglycerophosphoglycerol, n-C14:0), EC 3.1.1.5
   2-Acyl-sn-glycero-3-phosphoglycerol (n-C14:0) + H2O => Glycerophosphoglycerol + H+ + tetradecanoate (n-C14:0)  (cytosol)
   Genes: WP_000487685.1 or SEEN176_RS26065

195. Lysophospholipase L2 (2-acylglycerophosphoglycerol, n-C14:1), EC 3.1.1.5
   2-Acyl-sn-glycero-3-phosphoglycerol (n-C14:1) + H2O => Glycerophosphoglycerol + H+ + tetradecenoate (n-C14:1)  (cytosol)
   Genes: SEEN176_RS26065 or WP_000487685.1

196. Lysophospholipase L2 (2-acylglycerophosphoglycerol, n-C16:0), EC 3.1.1.5
   2-Acyl-sn-glycero-3-phosphoglycerol (n-C16:0) + H2O => Glycerophosphoglycerol + H+ + Hexadecanoate (n-C16:0)  (cytosol)
   Genes: WP_000487685.1 or SEEN176_RS26065

197. Lysophospholipase L2 (2-acylglycerophosphoglycerol, n-C16:1), EC 3.1.1.5
   2-Acyl-sn-glycero-3-phosphoglycerol (n-C16:1) + H2O => Glycerophosphoglycerol + H+ + Hexadecenoate (n-C16:1)  (cytosol)
   Genes: WP_000487685.1 or SEEN176_RS26065

198. Lysophospholipase L2 (2-acylglycerophosphoglycerol, n-C18:0), EC 3.1.1.5
   2-Acyl-sn-glycero-3-phosphoglycerol (n-C18:0) + H2O => Glycerophosphoglycerol + H+ + octadecanoate (n-C18:0)  (cytosol)
   Genes: WP_000487685.1 or SEEN176_RS26065

199. Lysophospholipase L2 (2-acylglycerophosphoglycerol, n-C18:1), EC 3.1.1.5
   2-Acyl-sn-glycero-3-phosphoglycerol (n-C18:1) + H2O => Glycerophosphoglycerol + H+ + octadecenoate (n-C18:1)  (cytosol)
   Genes: WP_000487685.1 or SEEN176_RS26065

200. Serine-phosphoethanolamine ethanolaminephosphohydrolase
   H2O + Serine phosphoethanolamine <=> O-phosphonatoethanaminium(1-) + H+ + L-serine  (cytosol)
   Genes: SEEN176_RS43625

201. Phosphoethanolamine Cytidyltransferase, EC 2.7.7.14
   CTP + O-phosphonatoethanaminium(1-) + H+ => CDP-ethanolamine(1-) + Diphosphate  (cytosol)
   Genes: SEEN176_RS29140

202. Alkyl Acylglycerol Phosphoethanolamine Transferase
   1-alkyl 2-acylglycerol + CDP-ethanolamine(1-) + H+ => 1-alkyl 2-acylglycerol 3-phosphoethanolamine + CMP + H2O  (cytosol)
   Genes: SEEN176_RS44975 or WP_000964138.1

203. S-Adenosyl-L-Methionine:Ethanolamine-Phosphate N-Methyltransferase, EC 2.1.1.103
   S-Adenosyl-L-methionine + O-phosphonatoethanaminium(1-) <=> N-methylethanolaminium phosphate(1-) + S-Adenosyl-L-homocysteine + H+  (cytosol)
   Genes: WP_000138967.1

204. CTP:N-methylethanolamine-phosphate cytidylyltransferase
   N-methylethanolaminium phosphate(1-) + CTP + H+ <=> CDP-N-methylethanolamine + Diphosphate  (cytosol)
   Genes: SEEN176_RS46990 or WP_000741641.1